KBase model GCF_000055785.1: Fatty Acid Degradation
Organism: Chromohalobacter israelensis DSM 3043
4 reactions and 6 genes.
The model file names no subsystems; reactions are grouped by the subsystem or pathway that their identifiers have in BiGG, VMH, KEGG or MetaCyc, so a group may be only a fragment of its pathway.

1. (S)-3-Hydroxybutanoyl-CoA:NAD+ oxidoreductase (rxn01451_c0), EC 1.1.1.211, 1.1.1.35
   NAD + (S)-3-Hydroxybutyryl-CoA <-> NADH + H+ + Acetoacetyl-CoA  (cytosol)
   Genes: CSAL_RS16075 and fadB

2. Acetyl-CoA:acetyl-CoA C-acetyltransferase (rxn00178_c0), EC 2.3.1.9
   2 Acetyl-CoA <-> CoA + Acetoacetyl-CoA  (cytosol)
   Genes: (fadA and CSAL_RS15535) or (pcaF and fadA and CSAL_RS15535)

3. (S)-3-Hydroxybutanoyl-CoA 3-epimerase (rxn02345_c0), EC 5.1.2.3
   (S)-3-Hydroxybutyryl-CoA <-> (R)-3-Hydroxybutanoyl-CoA  (cytosol)
   Genes: fadB

4. (S)-3-Hydroxybutanoyl-CoA hydro-lyase (rxn02167_c0), EC 4.2.1.-, 4.2.1.17, 4.2.1.55
   (S)-3-Hydroxybutyryl-CoA <-> H2O + Crotonyl-CoA  (cytosol)
   Genes: CSAL_RS16155 and fadB

Genes: CSAL_RS16075, fadB, fadA, CSAL_RS15535, pcaF, CSAL_RS16155